1778.48 (emmamglass/ProbioticsAndWomensHealth): Limonene and pinene degradation
Organism: Mycobacterium gordonae
10 reactions and 97 genes.
The model file names no subsystems; reactions are grouped by the subsystem or pathway that their identifiers have in BiGG, VMH, KEGG or MetaCyc, so a group may be only a fragment of its pathway.
Identifiers like masy:DPH57_24730 are KEGG genes, often of other species, which seem to stand in for this genome's matching genes.

reaction | equation | compartment | EC | gene rule | PMID
Aldehyde:NAD+ oxidoreductase | Perillaldehyde + H2O + NAD ⇌ Perillic acid + NADH + 2 H+ | cytosol | 1.2.1.3 | masy:DPH57_24730 or mchi:AN480_06985 or fre:Franean1_3281 or msg:MSMEI_0320 or myo:OEM_16600 or mft:XA26_02710 or mit:OCO_06050 or gai:IMCC3135_15985 or mmm:W7S_06085 or bug:BC1001_5191 or mjl:Mjls_4144 or fal:FRAAL2896 or mkn:MKAN_16070 or mmi:MMAR_0472 or mphl:MPHLCCUG_04190 or mjd:JDM601_3733 or mkn:MKAN_05790 or mrh:MycrhN_0082 or mjd:JDM601_3806 | -
limonene,NADPH:oxygen oxidoreductase | (+)-Limonene + NADPH + O2 + H+ → Limonene oxide + H2O + NADP | cytosol | 1.14.13.107 | myv:G155_01850 or phb:HYN04_12230 or mkn:MKAN_00970 or sphj:BSL82_10485 or mmae:MMARE11_49370 or mkn:MKAN_12460 or pdx:Psed_2538 or sco:SCP1.240c or sphb:EP837_02941 or mche:BB28_02480 or thaa:CFI11_01855 or src:M271_44285 | -
(S)-limonene,NADH:oxygen oxidoreductase | Limonene + NADH + O2 + H+ → (4S)-Limonene-1,2-epoxide + H2O + NAD | cytosol | 1.14.13.107 | myv:G155_01850 or phb:HYN04_12230 or mkn:MKAN_00970 or sphj:BSL82_10485 or mmae:MMARE11_49370 or mkn:MKAN_12460 or pdx:Psed_2538 or sco:SCP1.240c or sphb:EP837_02941 or mche:BB28_02480 or thaa:CFI11_01855 or src:M271_44285 | -
Limonene 1,2-Monooxygenase | NADH + O2 + H+ + (+)-Limonene → H2O + NAD + Limonene oxide | cytosol | 1.14.13.107 | myv:G155_01850 or phb:HYN04_12230 or mkn:MKAN_00970 or sphj:BSL82_10485 or mmae:MMARE11_49370 or mkn:MKAN_12460 or pdx:Psed_2538 or sco:SCP1.240c or sphb:EP837_02941 or mche:BB28_02480 or thaa:CFI11_01855 or src:M271_44285 | -
(S)-limonene,NADPH:oxygen oxidoreductase | NADPH + O2 + H+ + Limonene → H2O + NADP + (4S)-Limonene-1,2-epoxide | cytosol | 1.14.13.107 | myv:G155_01850 or phb:HYN04_12230 or mkn:MKAN_00970 or sphj:BSL82_10485 or mmae:MMARE11_49370 or mkn:MKAN_12460 or pdx:Psed_2538 or sco:SCP1.240c or sphb:EP837_02941 or mche:BB28_02480 or thaa:CFI11_01855 or src:M271_44285 | -
cis-2-Methyl-5-isopropylhexa-2,5-dienoyl-CoA hydro-lyase | cis-2-Methyl-5-isopropylhexa-2,5-dienoyl-CoA + H2O ⇌ 3-Hydroxy-2,6-dimethyl-5-methylene-heptanoyl-CoA | cytosol | 4.2.1.17 | mmm:W7S_17590 or mit:OCO_28130 or mshg:MSG_04835 or mthn:4412656_03735 or mli:MULP_04610 or sen:SACE_5406 or sle:sle_61240 or axy:AXYL_00883 or mmal:CKJ54_03765 or mmi:MMAR_4536 or mcz:BN45_51058 or mye:AB431_25565 or mye:AB431_14425 or mav:MAV_1283 or mmi:MMAR_2863 or mhas:MHAS_00736 or mkn:MKAN_19490 or mtu:Rv0456c or mcht:MCHIJ_42380 or mkn:MKAN_08175 or fal:FRAAL4766 or sok:D0B54_16600 or mid:MIP_05653 or mli:MULP_00466 or pmob:HG718_14200 or mkn:MKAN_27170 or mia:OCU_48680 or mjd:JDM601_3765 or mfj:MFLOJ_07070 or mpa:MAP_1486c or mav:MAV_0867 or mmae:MMARE11_50640 or mmae:MMARE11_47820 or mmm:W7S_02540 or mit:OCO_08970 or mmi:MMAR_1004 or mrh:MycrhN_0133 or mul:MUL_0713 or mmal:CKJ54_06980 or mmal:CKJ54_02690 or mfj:MFLOJ_44180 or mmal:CKJ54_08285 or mxe:MYXE_08310 or mye:AB431_01850 | -
trans-2-Methyl-5-isopropylhexa-2,5-dienoyl-CoA hydro-lyase | trans-2-Methyl-5-isopropylhexa-2,5-dienoyl-CoA + H2O ⇌ 3-Hydroxy-2,6-dimethyl-5-methylene-heptanoyl-CoA | cytosol | 4.2.1.17 | mmm:W7S_17590 or mit:OCO_28130 or mshg:MSG_04835 or mthn:4412656_03735 or mli:MULP_04610 or sen:SACE_5406 or sle:sle_61240 or axy:AXYL_00883 or mmal:CKJ54_03765 or mmi:MMAR_4536 or mcz:BN45_51058 or mye:AB431_25565 or mye:AB431_14425 or mav:MAV_1283 or mmi:MMAR_2863 or mhas:MHAS_00736 or mkn:MKAN_19490 or mtu:Rv0456c or mcht:MCHIJ_42380 or mkn:MKAN_08175 or fal:FRAAL4766 or sok:D0B54_16600 or mid:MIP_05653 or mli:MULP_00466 or pmob:HG718_14200 or mkn:MKAN_27170 or mia:OCU_48680 or mjd:JDM601_3765 or mfj:MFLOJ_07070 or mpa:MAP_1486c or mav:MAV_0867 or mmae:MMARE11_50640 or mmae:MMARE11_47820 or mmm:W7S_02540 or mit:OCO_08970 or mmi:MMAR_1004 or mrh:MycrhN_0133 or mul:MUL_0713 or mmal:CKJ54_06980 or mmal:CKJ54_02690 or mfj:MFLOJ_44180 or mmal:CKJ54_08285 or mxe:MYXE_08310 or mye:AB431_01850 | -
4-isopropenyl-7-methyloxepan-2-one lactonohydrolase | (4S,7R)-4-Isopropenyl-7-methyl-2-oxo-oxepanone + H2O → (3S)-6-Hydroxy-3-isopropenyl-heptanoate + H+ | cytosol | 3.1.1.83 | mkn:MKAN_17670 or nsl:BOX37_12970 or mli:MULP_02435 or mia:OCU_18760 or cfus:CYFUS_004828 or mste:MSTE_00831 or brc:BCCGELA001_30945 or strm:M444_06090 or huw:FPZ11_16620 or pmob:HG718_09215 or rhu:A3Q40_02276 or samy:DB32_005108 or mop:Mesop_3308 or pre:PCA10_22420 or anc:GBB76_00180 or age:AA314_00828 or lmoi:VV02_16325 or paut:Pdca_38290 or lmoi:VV02_08280 | -
limonene-1,2-epoxide hydrolase | (1R,2R,4S)-1-methyl-4-(prop-1-en-2-yl)cyclohexane-1,2-diol → H2O + (4S)-Limonene-1,2-epoxide | cytosol | 3.3.2.8 | nfr:ERS450000_05723 or mfj:MFLOJ_04160 or mcx:BN42_40717 | -
limonene-1,2-epoxide hydrolase | Limonene-1,2-diol → Limonene oxide + H2O | cytosol | 3.3.2.8 | nfr:ERS450000_05723 or mfj:MFLOJ_04160 or mcx:BN42_40717 | -